Heme synthesis in Escherichia coli O103H25 str CVM9340
Subsystem of AGORA2 Escherichia coli O103H25 str CVM9340, a genome-scale metabolic model of Escherichia coli O103H25 str CVM9340, version 2.01. It holds 9 reactions and 11 genes.

- Fe2+ + Protoporphyrin → 2 H+ + Protoheme in the cytosol. Ferrochelatase, Cytosol, encoded by BD78_RS08140.
- Farnesyl diphosphate + H2O + Protoheme → Heme O + Diphosphate in the cytosol. Heme O synthase (EC 2.5.1.-), encoded by BD78_RS22955.
- L-Glutamate 1-semialdehyde ⇌ 5-Amino-4-oxopentanoate in the cytosol. glutamate-1-semialdehyde aminotransferase (EC 5.4.3.8), encoded by BD78_RS10675.
- 2 5-Amino-4-oxopentanoate → 2 H2O + H+ + Porphobilinogen in the cytosol. Porphobilinogen Synthase (EC 4.2.1.24), encoded by BD78_RS23245.
- H2O + 4 Porphobilinogen → Hydroxymethylbilane + 4 Ammonium in the cytosol. Hydroxymethylbilane Synthase (EC 2.5.1.61, 4.3.1.8), encoded by BD78_RS19090.
- Hydroxymethylbilane → H2O + Uroporphyrinogen III in the cytosol. Uroporphyrinogen-Iii Synthase (EC 4.2.1.75), encoded by (WP_000026064.1 or BD78_RS19095) or (BD78_RS20595 or WP_001275861.1).
- 4 H+ + Uroporphyrinogen III → 4 CO2 + Coproporphyrinogen III in the cytosol. Uroporphyrinogen Decarboxylase (Uroporphyrinogen Iii) (EC 4.1.1.37), encoded by BD78_RS03895.
- Coproporphyrinogen III + 2 H+ + O2 → 2 CO2 + 2 H2O + Protoporphyrinogen IX in the cytosol. Coproporphyrinogen Oxidase (O2 Required) (EC 1.3.3.3), encoded by BD78_RS06695.
- UroporphyrinogenI + 4 H+ → 4 CO2 + Coproporphyrinogen I in the cytosol. uroporphyrinogen decarboxylase (uroporphyrinogen I) (EC 4.1.1.37), encoded by BD78_RS03895.

Genes: BD78_RS06695, BD78_RS08140, BD78_RS10675, BD78_RS22955, BD78_RS19090, BD78_RS23245, WP_000026064.1, BD78_RS19095, BD78_RS20595, WP_001275861.1, BD78_RS03895